Lactobacillus plantarum strain P62 (Tjmoutinho/Lactobacillus): Reactions with no subsystem (part 2 of 2)
Organism: Lactiplantibacillus plantarum
286 reactions and 247 genes.

reaction | equation | compartment | EC | gene rule | PMID
rxn05437_c: 12-methyl-trans-tetra-dec-2-enoyl-ACP:NAD+ oxidoreductase (A-specific) | NADH + H+ + 12-methyl-trans-tetra-dec-2-enoyl-ACP => NAD + 12-methyl-tetra-decanoyl-ACP | cytosol | 1.3.1.0 | 1590_._331_._peg_._676 | -
rxn05379_c: 12-methyl-tetra-decanoyl-ACP:malonyl-[acyl-carrier-protein] C-acyltransferase (decarboxylating) | Malonyl-acyl-carrierprotein- + 12-methyl-tetra-decanoyl-ACP => CO2 + ACP + 14-methyl-3-oxo-hexa-decanoyl-ACP | cytosol | 2.3.1.0 | (1590_._331_._peg_._1993 or 1590_._331_._peg_._666) and 1590_._331_._peg_._670 | -
rxn05380_c: 14-methyl-3-oxo-hexa-decanoyl-ACP:NADP+ oxidoreductase | NADPH + H+ + 14-methyl-3-oxo-hexa-decanoyl-ACP => NADP + 14-methyl-3-hydroxy-hexa-decanoyl-ACP | cytosol | 1.1.1.0 | - | -
rxn05381_c: 14-methyl-3-hydroxy-hexa-decanoyl-ACP hydro-lyase | 14-methyl-3-hydroxy-hexa-decanoyl-ACP => H2O + 14-methyl-trans-hexa-dec-2-enoyl-ACP | cytosol | 4.2.1.0 | - | -
rxn05438_c: 14-methyl-trans-hexa-dec-2-enoyl-ACP:NAD+ oxidoreductase (A-specific) | NADH + H+ + 14-methyl-trans-hexa-dec-2-enoyl-ACP => NAD + 14-methyl-hexa-decanoyl-ACP | cytosol | 1.3.1.0 | 1590_._331_._peg_._676 | -
rxn13783_c: DNA replication | => DNA replication | cytosol | - | 1590_._331_._peg_._1043 and 1590_._331_._peg_._1312 and 1590_._331_._peg_._179 and 1590_._331_._peg_._181 and 1590_._331_._peg_._182 and 1590_._331_._peg_._185 and 1590_._331_._peg_._186 and 1590_._331_._peg_._1947 and 1590_._331_._peg_._1953 and 1590_._331_._peg_._2473 and 1590_._331_._peg_._2482 and 1590_._331_._peg_._2483 and 1590_._331_._peg_._2490 and 1590_._331_._peg_._530 and 1590_._331_._peg_._620 and 1590_._331_._peg_._635 and 1590_._331_._peg_._815 and 1590_._331_._peg_._816 and 1590_._331_._peg_._823 | -
rxn03046_c: ATP:guanidinoethyyl-methyl-phosphate phosphotransferase | ATP + Guanidinoethyl methyl phosphate <=> ADP + H+ + N'-Phosphoguanidinoethyl methyl phosphate | cytosol | 2.7.3.7 | 1590_._331_._peg_._1546 | -
rxn00771_c: ATP:D-ribose-5-phosphate 1-phosphotransferase | ATP + H+ + ribose-5-phosphate <=> ADP + Ribose 1,5-bisphosphate | cytosol | 2.7.1.18 | 1590_._331_._peg_._1731 | -
rxn10304_c: isopentadecanoyl-lipoteichoic acid synthesis (n=24), linked, glucose substituted | 24 UDP-glucose + Isopentadecanoyllipoteichoic acid (n=24), linked, unsubstituted <=> 24 UDP + Isopentadecanoyllipoteichoic acid (n=24), linked, glucose substituted | cytosol | 2.4.1.52 | 1590_._331_._peg_._2525 or 1590_._331_._peg_._2526 or 1590_._331_._peg_._2528 or 1590_._331_._peg_._3101 | -
rxn10225_c: isohexadecanoyl-phosphatidate cytidylyltransferase | CTP + 1,2-diisohexadecanoyl-sn-glycerol 3-phosphate <=> PPi + H+ + CDP-1,2-diisohexadecanoylglycerol | cytosol | 2.7.7.41 | 1590_._331_._peg_._922 | -
rxn03463_c: rxn03463 | CMP-N-acetylneuraminate + GT1a <=> CMP + H+ + GQ1 | cytosol | 2.4.99.8 | 1590_._331_._peg_._608 | -
rxn03465_c: Acylneuraminyl hydrolase | Neu5Ac + GT1b <=> H2O + GQ1 | cytosol | 3.2.1.18 | 1590_._331_._peg_._240 | -
rxn00816_c: Lactose galactohydrolase | H2O + LACT <=> D-Glucose + Galactose | cytosol | 3.2.1.108, 3.2.1.23 | 1590_._331_._peg_._350 or 1590_._331_._peg_._363 or 1590_._331_._peg_._349 or 1590_._331_._peg_._363 | -
rxn08934_c: Maltodextrin glucosidase (maltopentaose) | H2O + Maltopentaose <=> D-Glucose + Maltotetraose | cytosol | - | 1590_._331_._peg_._21 or 1590_._331_._peg_._24 or 1590_._331_._peg_._242 or 1590_._331_._peg_._38 | -
rxn08935_c: Maltodextrin glucosidase (maltohexaose) | H2O + Maltohexaose <=> D-Glucose + Maltopentaose | cytosol | - | 1590_._331_._peg_._21 or 1590_._331_._peg_._24 or 1590_._331_._peg_._242 or 1590_._331_._peg_._38 | -
rxn08933_c: Maltodextrin glucosidase (maltotetraose) | H2O + Maltotetraose <=> D-Glucose + Amylotriose | cytosol | - | 1590_._331_._peg_._21 or 1590_._331_._peg_._24 or 1590_._331_._peg_._242 or 1590_._331_._peg_._38 | -
rxn00223_c: D-glucose aldose-ketose-isomerase | D-Glucose <=> D-Fructose | cytosol | 5.3.1.5 | 1590_._331_._peg_._3039 | -
rxn00547_c: ATP:D-fructose 6-phosphotransferase | ATP + D-Fructose <=> ADP + H+ + D-fructose-6-phosphate | cytosol | 2.7.1.1, 2.7.1.4 | 1590_._331_._peg_._233 or 1590_._331_._peg_._2377 or 1590_._331_._peg_._28 | -
rxn00557_c: ITP:D-fructose-6-phosphate 1-phosphotransferase | ITP + D-fructose-6-phosphate <=> H+ + IDP + D-fructose-1,6-bisphosphate | cytosol | 2.7.1.11 | 1590_._331_._peg_._1419 or 1590_._331_._peg_._2544 | -
rxn00556_c: UTP:D-fructose-6-phosphate 1-phosphotransferase | UTP + D-fructose-6-phosphate <=> UDP + H+ + D-fructose-1,6-bisphosphate | cytosol | 2.7.1.11 | 1590_._331_._peg_._1419 or 1590_._331_._peg_._2544 | -
rxn04043_c: ADP:D-fructose-6-phosphate 1-phosphotransferase | ADP + D-fructose-6-phosphate <=> AMP + 2 H+ + D-fructose-1,6-bisphosphate | cytosol | 2.7.1.146 | 1590_._331_._peg_._1622 or 1590_._331_._peg_._211 | -
rxn00554_c: CTP:D-fructose-6-phosphate 1-phosphotransferase | CTP + D-fructose-6-phosphate <=> H+ + CDP + D-fructose-1,6-bisphosphate | cytosol | 2.7.1.11 | 1590_._331_._peg_._1419 or 1590_._331_._peg_._2544 | -
rxn00546_c: D-Mannitol-1-phosphate:NAD+ 5-oxidoreductase | NAD + D-mannitol-1-phosphate <=> NADH + H+ + D-fructose-6-phosphate | cytosol | 1.1.1.17 | 1590_._331_._peg_._1912 or 1590_._331_._peg_._1912 | -
rxn00559_c: D-mannose-6-phosphate aldose-ketose-isomerase | D-mannose-6-phosphate <=> D-fructose-6-phosphate | cytosol | 5.3.1.8 | 1590_._331_._peg_._1734 | -
rxn00558_c: D-glucose-6-phosphate aldose-ketose-isomerase | D-glucose-6-phosphate <=> D-fructose-6-phosphate | cytosol | 5.3.1.9 | 1590_._331_._peg_._3039 | -
rxn08936_c: Maltodextrin glucosidase (maltoheptaose) | H2O + Maltoheptaose <=> D-Glucose + Maltohexaose | cytosol | - | 1590_._331_._peg_._21 or 1590_._331_._peg_._24 or 1590_._331_._peg_._242 or 1590_._331_._peg_._38 | -
rxn09978_c: beta-glucosidase (methyl-alpha-D-glucoside) | H2O + alpha-Methyl-D-glucoside <=> D-Glucose + Methanol | cytosol | 3.2.1.21 | 1590_._331_._peg_._240 | -
rxn09979_c: beta-glucosidase | H2O + beta-Methylglucoside <=> D-Glucose + Methanol | cytosol | 3.2.1.21 | 1590_._331_._peg_._240 | -
rxn03462_c: Gal-beta1->3GalNAc-beta1->4Gal-beta1->4Glc-beta1->1'Cer galactohydrolase | H2O + GA1 <=> Galactose + GA2 | cytosol | 3.2.1.23 | 1590_._331_._peg_._363 | -
rxn06752_c: rxn06752 | H2O + GM2 <=> Neu5Ac + GA2 | cytosol | 3.2.1.18 | 1590_._331_._peg_._240 | -
rxn06394_c: rxn06394 | Neu5Ac + LacCer <=> H2O + GM3 | cytosol | 3.2.1.18 | 1590_._331_._peg_._240 | -
rxn03467_c: rxn03467 | H2O + GT1b <=> Neu5Ac + GD1b | cytosol | 3.2.1.18 | 1590_._331_._peg_._240 | -
rxn06760_c: rxn06760 | Neu5Ac + GM1 <=> H2O + GD1a | cytosol | 3.2.1.18 | 1590_._331_._peg_._240 | -
rxn03185_c: rxn03185 | CMP-N-acetylneuraminate + GD1a <=> CMP + H+ + GT1b | cytosol | 2.4.99.8 | 1590_._331_._peg_._608 | -
rxn06759_c: rxn06759 | CMP-N-acetylneuraminate + GM1 <=> CMP + H+ + GD1b | cytosol | 2.4.99.8 | 1590_._331_._peg_._608 | -
rxn05814_c: ATP:nucleoside-phosphate phosphotransferase | ATP + Nucleoside phosphate <=> ADP + NDP | cytosol | 2.7.4.4 | 1590_._331_._peg_._617 | -
rxn10317_c: myristoyl-lipoteichoic acid synthesis (n=24), unlinked, D-alanine substituted | 24 ATP + 24 D-Alanine + Myristoyllipoteichoic acid (n=24), linked, unsubstituted => 24 PPi + 24 AMP + 50 H+ + Myristoyllipoteichoic acid (n=24), linked, D-alanine substituted | cytosol | - | 1590_._331_._peg_._892 | -
rxn00953_c: L-Serine hydro-lyase (adding homocysteine) | L-Serine + Homocysteine <=> H2O + Cystathionine | cytosol | 4.2.1.22 | 1590_._331_._peg_._1893 or 1590_._331_._peg_._1893 | -
rxn08308_c: CDP-diacylglycerol synthetase (n-C14:1) | CTP + 1,2-ditetradec-7-enoyl-sn-glycerol 3-phosphate <=> PPi + H+ + CDP-1,2-ditetradec-7-enoylglycerol | cytosol | 2.7.7.41 | 1590_._331_._peg_._922 | -
rxn08971_c: NADH dehydrogenase (menaquinone-8 & 0 protons) | NADH + H+ + Menaquinone 8 => NAD + Menaquinol 8 | cytosol | 1.6.5.3 | 1590_._331_._peg_._1839 | -
rxn08976_c: quinone reductase | NADH + H+ + 2-Demethylmenaquinone 8 <=> NAD + 2-Demethylmenaquinol 8 | cytosol | 1.6.5.2, 1.6.5.3 | 1590_._331_._peg_._1839 | -
rxn02687_c: rxn02687 | NAD + (R)-Mandelate <=> NADH + H+ + Benzoylformate | cytosol | 1.1.1.379, 1.2.1.- | 1590_._331_._peg_._2924 | -
rxn02703_c: ATP:sedoheptulose 1-phosphotransferase | ATP + Volemulose <=> ADP + Sedoheptulose 1-phosphate | cytosol | 2.7.1.3 | 1590_._331_._peg_._2456 | -
rxn08521_c: reduced-riboflavin:NAD+ oxidoreductase | NADH + 2 H+ + Riboflavin <=> NAD + Reduced riboflavin | cytosol | 1.5.1.30, 1.5.1.41 | 1590_._331_._peg_._605 | -
rxn02113_c: 2-Acetolactate carboxy-lyase | H+ + ALCTT => CO2 + ACTN | cytosol | 4.1.1.5 | 1590_._331_._peg_._902 | -
rxn10060_c: NAD kinase (dTTP) | NAD + TTP <=> NADP + H+ + dTDP | cytosol | 2.7.1.23 | 1590_._331_._peg_._3137 | -
rxn12638_c: methionyl aminopeptidase | H2O + gly-pro-L => Glycine + L-Proline | cytosol | - | 1590_._331_._peg_._1892 or 1590_._331_._peg_._601 | -
rxn10222_c: isotetradecanoyl-phosphatidate cytidylyltransferase | CTP + 1,2-diisotetradecanoyl-sn-glycerol 3-phosphate <=> PPi + H+ + CDP-1,2-diisotetradecanoylglycerol | cytosol | 2.7.7.41 | 1590_._331_._peg_._922 | -
rxn08792_c: lactate oxidation | L-Lactate + Ubiquinone-8 => Pyruvate + Ubiquinol-8 | cytosol | 1.1.2.3 | 1590_._331_._peg_._1347 or 1590_._331_._peg_._1704 or 1590_._331_._peg_._1797 or 1590_._331_._peg_._2829 or 1590_._331_._peg_._2982 | -
rxn02185_c: 2-Acetolactate pyruvate-lyase (carboxylating) | TPP + ALCTT <=> Pyruvate + 2-Hydroxyethyl-ThPP | cytosol | 2.2.1.6 | 1590_._331_._peg_._1424 | -
rxn03848_c: Biuret amidohydrolase | H2O + H+ + Biuret <=> CO2 + NH3 + Urea | cytosol | 3.5.1.84 | 1590_._331_._peg_._2665 or 1590_._331_._peg_._3120 | -
rxn00798_c: D-ribose aldose-ketose-isomerase | D-Ribose <=> D-Ribulose | cytosol | 5.3.1.20 | 1590_._331_._peg_._655 | -
rxn10322_c: isopentadecanoyl-lipoteichoic acid synthesis (n=24), unlinked, D-alanine substituted | 24 ATP + 24 D-Alanine + Isopentadecanoyllipoteichoic acid (n=24), linked, unsubstituted => 24 PPi + 24 AMP + 48 H+ + Isopentadecanoyllipoteichoic acid (n=24), linked, D-alanine substituted | cytosol | - | 1590_._331_._peg_._892 | -
rxn05450_c: 14-methyl-trans-pentadec-2-enoyl-ACP:NAD+ oxidoreductase (A-specific) | NADH + H+ + 14-methyl-trans-pentadec-2-enoyl-ACP => NAD + 14-methyl-pentadecanoyl-ACP | cytosol | 1.3.1.0 | 1590_._331_._peg_._676 | -
rxn03406_c: Undecaprenyl-diphospho-N-acetylmuramoyl-(N-acetylglucosamine)- | ATP + NH3 + Undecaprenyl-diphospho-N-acetylmuramoyl-(N-acetylglucosamine)-L-alanyl-D-glutamyl-L-lysyl-D-alanyl-D-alanine => ADP + Phosphate + H+ + Undecaprenyl-diphospho-N-acetylmuramoyl-(N-acetylglucosamine)-L-alanyl-D-glutaminyl-L-lysyl-D-alanyl-D-alanine | cytosol | 6.3.1.2 | 1590_._331_._peg_._589 | -
rxn05448_c: 10-methyl-trans-undec-2-enoyl-ACP:NAD+ oxidoreductase (A-specific) | NADH + H+ + 10-methyl-trans-undec-2-enoyl-ACP => NAD + 10-methyl-undecanoyl-ACP | cytosol | 1.3.1.0 | 1590_._331_._peg_._676 | -
rxn05425_c: 10-methyl-undecanoyl-ACP:malonyl-[acyl-carrier-protein] C-acyltransferase (decarboxylating) | Malonyl-acyl-carrierprotein- + 10-methyl-undecanoyl-ACP => CO2 + ACP + 12-methyl-3-oxo-tridecanoyl-ACP | cytosol | 2.3.1.0 | (1590_._331_._peg_._1993 or 1590_._331_._peg_._666) and 1590_._331_._peg_._670 | -
rxn05446_c: 6-methyl-trans-hept-2-enoyl-ACP:NAD+ oxidoreductase (A-specific) | NADH + H+ + 6-methyl-trans-hept-2-enoyl-ACP => NAD + 6-methyl-heptanoyl-ACP | cytosol | 1.3.1.0 | 1590_._331_._peg_._676 | -
rxn05417_c: 6-methyl-heptanoyl-ACP:malonyl-[acyl-carrier-protein] C-acyltransferase (decarboxylating) | Malonyl-acyl-carrierprotein- + 6-methyl-heptanoyl-ACP => CO2 + ACP + 8-methyl-3-oxo-nonanoyl-ACP | cytosol | 2.3.1.0 | (1590_._331_._peg_._1993 or 1590_._331_._peg_._666) and 1590_._331_._peg_._670 | -
rxn09562_c: guanylate kinase (GMP:dATP) | H+ + dATP + GMP <=> GDP + dADP | cytosol | - | 1590_._331_._peg_._617 | -
rxn03282_c: rxn03282 | NAD + 5beta-Cholestane-3alpha,7alpha,26-triol <=> NADH + H+ + 3alpha,7alpha-Dihydroxy-5beta-cholestan-26-al | cytosol | 1.1.1.1 | 1590_._331_._peg_._1155 or 1590_._331_._peg_._1822 or 1590_._331_._peg_._209 or 1590_._331_._peg_._2629 or 1590_._331_._peg_._661 | -
rxn01259_c: Isomaltose 6-alpha-D-glucanohydrolase | H2O + Brachiose => 2 D-Glucose | cytosol | 3.2.1.10 | 1590_._331_._peg_._21 or 1590_._331_._peg_._24 or 1590_._331_._peg_._242 or 1590_._331_._peg_._38 | -
rxn13784_c: RNA transcription | => RNA transcription | cytosol | - | 1590_._331_._peg_._1380 and 1590_._331_._peg_._1412 and 1590_._331_._peg_._1413 and 1590_._331_._peg_._155 and 1590_._331_._peg_._156 and 1590_._331_._peg_._187 and 1590_._331_._peg_._634 and 1590_._331_._peg_._861 and 1590_._331_._peg_._915 | -
rxn11684_c: farnesyl-diphosphate:farnesyl-diphosphate farnesyltransferase (4,4'-diapophytoene forming) | 2 PPi + 2 H+ + Dehydrosqualene => 2 Farnesyldiphosphate | cytosol | 2.5.1.96 | 1590_._331_._peg_._2349 | -
rxn02584_c: N-Methylhexanamide amidohydrolase | H2O + N-Methylhexanamide <=> Methanamine + Hexanoate | cytosol | 3.5.1.39 | 1590_._331_._peg_._1664 | -
rxn08306_c: CDP-diacylglycerol synthetase (n-C12:0) | CTP + 1,2-didodecanoyl-sn-glycerol 3-phosphate <=> PPi + H+ + CDP-1,2-didodecanoylglycerol | cytosol | 2.7.7.41 | 1590_._331_._peg_._922 | -
rxn02379_c: alpha-D-Hexose 1-phosphate 1,6-phosphomutase | alpha-D-Hexose 1-phosphate <=> alpha-D-Hexose 6-phosphate | cytosol | 5.4.2.2 | 1590_._331_._peg_._130 or 1590_._331_._peg_._161 | -
rxn01133_c: Acetyl-CoA:maltose O-acetyltransferase | Acetyl-CoA + Maltose => CoA + Acetyl-maltose | cytosol | 2.3.1.79 | 1590_._331_._peg_._299 | -
rxn10321_c: isotetradecanoyl-lipoteichoic acid synthesis (n=24), unlinked, D-alanine substituted | 24 ATP + 24 D-Alanine + Isotetradecanoyllipoteichoic acid (n=24), linked, unsubstituted => 24 PPi + 24 AMP + 48 H+ + Isotetradecanoyllipoteichoic acid (n=24), linked, D-alanine substituted | cytosol | - | 1590_._331_._peg_._892 | -
rxn12643_c: aminopeptidase | H2O + Ala-Leu => L-Alanine + L-Leucine | cytosol | 3.4.13.18 | 1590_._331_._peg_._1892 or 1590_._331_._peg_._601 | -
rxn05872_c: Secondary_alcohol:NAD+ oxidoreductase | NAD + Secondary alcohol <=> NADH + H+ + Ketone | cytosol | 1.1.1.1 | 1590_._331_._peg_._1155 or 1590_._331_._peg_._1822 or 1590_._331_._peg_._209 or 1590_._331_._peg_._2629 or 1590_._331_._peg_._661 | -
rxn10299_c: myristoyl-lipoteichoic acid synthesis (n=24), linked, glucose substituted | 24 UDP-glucose + Myristoyllipoteichoic acid (n=24), linked, unsubstituted <=> 24 UDP + Myristoyllipoteichoic acid (n=24), linked, glucose substituted | cytosol | 2.4.1.52 | 1590_._331_._peg_._2525 or 1590_._331_._peg_._2526 or 1590_._331_._peg_._2528 or 1590_._331_._peg_._3101 | -
rxn13782_c: Protein biosynthesis | => Protein biosynthesis | cytosol | - | (1590_._331_._peg_._1392 or 1590_._331_._peg_._3131) and (1590_._331_._peg_._1418 or 1590_._331_._peg_._2293) and (1590_._331_._peg_._1970 or 1590_._331_._peg_._578) and (1590_._331_._peg_._2413 or 1590_._331_._peg_._730) and 1590_._331_._peg_._1041 and 1590_._331_._peg_._1042 and 1590_._331_._peg_._1307 and 1590_._331_._peg_._1308 and 1590_._331_._peg_._1309 and 1590_._331_._peg_._1366 and 1590_._331_._peg_._1367 and 1590_._331_._peg_._1379 and 1590_._331_._peg_._1381 and 1590_._331_._peg_._1382 and 1590_._331_._peg_._1386 and 1590_._331_._peg_._1387 and 1590_._331_._peg_._1388 and 1590_._331_._peg_._1389 and 1590_._331_._peg_._1390 and 1590_._331_._peg_._1391 and 1590_._331_._peg_._1393 and 1590_._331_._peg_._1394 and 1590_._331_._peg_._1395 and 1590_._331_._peg_._1396 and 1590_._331_._peg_._1397 and 1590_._331_._peg_._1398 and 1590_._331_._peg_._1399 and 1590_._331_._peg_._1400 and 1590_._331_._peg_._1401 and 1590_._331_._peg_._1402 and 1590_._331_._peg_._1403 and 1590_._331_._peg_._1404 and 1590_._331_._peg_._1405 and 1590_._331_._peg_._1406 and 1590_._331_._peg_._1409 and 1590_._331_._peg_._1410 and 1590_._331_._peg_._1646 and 1590_._331_._peg_._1681 and 1590_._331_._peg_._1689 and 1590_._331_._peg_._176 and 1590_._331_._peg_._178 and 1590_._331_._peg_._180 and 1590_._331_._peg_._1964 and 1590_._331_._peg_._1965 and 1590_._331_._peg_._1975 and 1590_._331_._peg_._1976 and 1590_._331_._peg_._2250 and 1590_._331_._peg_._2269 and 1590_._331_._peg_._2301 and 1590_._331_._peg_._2532 and 1590_._331_._peg_._2588 and 1590_._331_._peg_._2689 and 1590_._331_._peg_._2836 and 1590_._331_._peg_._2841 and 1590_._331_._peg_._2932 and 1590_._331_._peg_._531 and 1590_._331_._peg_._533 and 1590_._331_._peg_._534 and 1590_._331_._peg_._567 and 1590_._331_._peg_._568 and 1590_._331_._peg_._598 and 1590_._331_._peg_._600 and 1590_._331_._peg_._621 and 1590_._331_._peg_._628 and 1590_._331_._peg_._639 and 1590_._331_._peg_._643 and 1590_._331_._peg_._863 and 1590_._331_._peg_._864 and 1590_._331_._peg_._871 and 1590_._331_._peg_._878 and 1590_._331_._peg_._879 and 1590_._331_._peg_._927 | -
rxn08310_c: CDP-diacylglycerol synthetase (n-C16:1) | CTP + 1,2-dihexadec-9-enoyl-sn-glycerol 3-phosphate <=> PPi + H+ + CDP-1,2-dihexadec-9-enoylglycerol | cytosol | 2.7.7.41 | 1590_._331_._peg_._922 | -
rxn10224_c: anteisopentadecanoyl-phosphatidate cytidylyltransferase | CTP + 1,2-dianteisopentadecanoyl-sn-glycerol 3-phosphate <=> PPi + H+ + CDP-1,2-dianteisopentadecanoylglycerol | cytosol | 2.7.7.41 | 1590_._331_._peg_._922 | -
rxn10316_c: palmitoyl-lipoteichoic acid synthesis (n=24), unlinked, D-alanine substituted | 24 ATP + 24 D-Alanine + Palmitoyllipoteichoic acid (n=24), linked, unsubstituted => 24 PPi + 24 AMP + 48 H+ + Palmitoyllipoteichoic acid (n=24), linked, D-alanine substituted | cytosol | - | 1590_._331_._peg_._892 | -
rxn10324_c: isohexadecanoyl-lipoteichoic acid synthesis (n=24), unlinked, D-alanine substituted | 24 ATP + 24 D-Alanine + Isohexadecanoyllipoteichoic acid (n=24), linked, unsubstituted => 24 PPi + 24 AMP + 48 H+ + Isohexadecanoyllipoteichoic acid (n=24), linked, D-alanine substituted | cytosol | - | 1590_._331_._peg_._892 | -
rxn09989_c: Maltodextrin glucosidase (dextrin) | 5 H2O + Dextrin => 6 D-Glucose | cytosol | - | 1590_._331_._peg_._21 or 1590_._331_._peg_._24 or 1590_._331_._peg_._242 or 1590_._331_._peg_._38 | -
rxn10305_c: anteisopentadecanoyl-lipoteichoic acid synthesis (n=24), linked, glucose substituted | 24 UDP-glucose + Anteisopentadecanoyllipoteichoic acid (n=24), linked, unsubstituted <=> 24 UDP + Anteisopentadecanoyllipoteichoic acid (n=24), linked, glucose substituted | cytosol | 2.4.1.52 | 1590_._331_._peg_._2525 or 1590_._331_._peg_._2526 or 1590_._331_._peg_._2528 or 1590_._331_._peg_._3101 | -
rxn02737_c: UDPglucosamine 4-epimerase | UDP-glucosamine <=> UDP-galactosamine | cytosol | 5.1.3.16 | 1590_._331_._peg_._1023 or 1590_._331_._peg_._1943 or 1590_._331_._peg_._352 | -
rxn08025_c: Arbutin 6-phosphate glucohydrolase | H2O + Arbutin-6P <=> D-glucose-6-phosphate + Quinol | cytosol | 3.2.1.86 | 1590_._331_._peg_._1191 or 1590_._331_._peg_._1601 or 1590_._331_._peg_._2256 or 1590_._331_._peg_._2737 or 1590_._331_._peg_._2738 or 1590_._331_._peg_._3182 or 1590_._331_._peg_._324 or 1590_._331_._peg_._325 or 1590_._331_._peg_._328 | -
rxn04020_c: trehalose 6-phosphate:phosphate b-D-glucosyltransferase | Phosphate + Trehalose 6-phosphate <=> D-glucose-6-phosphate + beta-D-Glucose 1-phosphate | cytosol | 2.4.1.216 | 1590_._331_._peg_._160 | -
rxn09992_c: 6-phospho-beta-glucosidase | H2O + Salicin-6P => D-glucose-6-phosphate + Saligenin | cytosol | - | 1590_._331_._peg_._1191 or 1590_._331_._peg_._1601 or 1590_._331_._peg_._2256 or 1590_._331_._peg_._2737 or 1590_._331_._peg_._2738 or 1590_._331_._peg_._3182 or 1590_._331_._peg_._324 or 1590_._331_._peg_._325 or 1590_._331_._peg_._328 | -
rxn00265_c: citrate oxaloacetate-lyase (forming acetate from the pro-S carboxymethyl group of citrate) | Citrate <=> Acetate + Oxaloacetate | cytosol | 4.1.3.6 | 1590_._331_._peg_._1341 or 1590_._331_._peg_._1340 or 1590_._331_._peg_._1342 | -
rxn02892_c: 4-Methylumbelliferyl-acetate acylhydrolase | H2O + 4-Methylumbelliferyl acetate <=> Acetate + H+ + Hymecromone | cytosol | 3.1.1.56 | 1590_._331_._peg_._2153 | -
rxn01754_c: ATP:erythritol 4-phosphotransferase | ATP + Phycite <=> ADP + D-Erythritol 4-phosphate | cytosol | 2.7.1.27 | 1590_._331_._peg_._1539 or 1590_._331_._peg_._1779 | -
rxn05460_c: 3-Oxooctodecanoyl-ACP:malonyl-[acyl-carrier-protein] C-acyltransferase (decarboxylating) | hexadecanoyl-acp + Malonyl-acyl-carrierprotein- => CO2 + ACP + 3-Oxooctodecanoyl-ACP | cytosol | 2.3.1.0 | (1590_._331_._peg_._1993 or 1590_._331_._peg_._666) and 1590_._331_._peg_._670 | -
rxn04132_c: rxn04132 | H2O + 5-Hydroxyisourate => CO2 + H+ + (R)-Allantoin | cytosol | - | - | -
rxn08793_c: L-Lactate dehydrogenase (menaquinone) | L-Lactate + Menaquinone 8 => Pyruvate + Menaquinol 8 | cytosol | 1.1.2.3 | 1590_._331_._peg_._1347 or 1590_._331_._peg_._1704 or 1590_._331_._peg_._1797 or 1590_._331_._peg_._2829 or 1590_._331_._peg_._2982 | -
rxn10323_c: anteisopentadecanoyl-lipoteichoic acid synthesis (n=24), unlinked, D-alanine substituted | 24 ATP + 24 D-Alanine + Anteisopentadecanoyllipoteichoic acid (n=24), linked, unsubstituted => 24 PPi + 24 AMP + 47 H+ + Anteisopentadecanoyllipoteichoic acid (n=24), linked, D-alanine substituted | cytosol | - | 1590_._331_._peg_._892 | -
rxn03378_c: Se-Adenosylselenohomocysteine hydrolase | H2O + Se-Adenosylselenohomocysteine <=> Adenosine + Selenohomocysteine | cytosol | 3.3.1.1 | 1590_._331_._peg_._658 | -
rxn03380_c: L-Serine hydro-lyase (adding homocysteine) | L-Serine + Selenohomocysteine <=> H2O + Selenocystathionine | cytosol | 4.2.1.22 | 1590_._331_._peg_._1893 | -
rxn06197_c: ATP:protein-L-histidine N(pi)-phosphotransferase | ATP + Protein histidine <=> ADP + H+ + Protein N-pros-phosphohistidine | cytosol | 2.7.13.1 | 1590_._331_._peg_._1614 or 1590_._331_._peg_._1842 or 1590_._331_._peg_._5 | -
rxn10303_c: isotetradecanoyl-lipoteichoic acid synthesis (n=24), linked, glucose substituted | 24 UDP-glucose + Isotetradecanoyllipoteichoic acid (n=24), linked, unsubstituted <=> 24 UDP + Isotetradecanoyllipoteichoic acid (n=24), linked, glucose substituted | cytosol | 2.4.1.52 | 1590_._331_._peg_._2525 or 1590_._331_._peg_._2526 or 1590_._331_._peg_._2528 or 1590_._331_._peg_._3101 | -
rxn08312_c: CDP-diacylglycerol synthetase (n-C18:1) | CTP + 1,2-dioctadec-11-enoyl-sn-glycerol 3-phosphate <=> PPi + H+ + CDP-1,2-dioctadec-11-enoylglycerol | cytosol | 2.7.7.41 | 1590_._331_._peg_._922 | -
rxn06750_c: rxn06750 | CMP-N-acetylneuraminate + GM2 <=> CMP + H+ + GD2 | cytosol | 2.4.99.8 | 1590_._331_._peg_._608 | -
rxn08309_c: CDP-diacylglycerol synthetase (n-C16:0) | CTP + 1,2-dihexadecanoyl-sn-glycerol 3-phosphate <=> PPi + H+ + CDP-1,2-dihexadecanoylglycerol | cytosol | 2.7.7.41 | 1590_._331_._peg_._922 | -
rxn03892_c: PPTT | Isopentenyldiphosphate + pendp => PPi + H+ + all-trans-Hexaprenyl diphosphate | cytosol | 2.5.1.-, 2.5.1.33 | (1590_._331_._peg_._1320 or 1590_._331_._peg_._1378) or 1590_._331_._peg_._1377 | -
rxn03891_c: trans-hexaprenyltranstransferase | Isopentenyldiphosphate + all-trans-Hexaprenyl diphosphate => PPi + H+ + all-trans-Heptaprenyl diphosphate | cytosol | 2.5.1.-, 2.5.1.30 | (1590_._331_._peg_._1320 or 1590_._331_._peg_._1378) and 1590_._331_._peg_._1377 | -
rxn12008_c: rxn12008 | Isopentenyldiphosphate + all-trans-Heptaprenyl diphosphate => PPi + H+ + Farnesylfarnesylgeraniol | cytosol | 2.5.1.- | - | -
rxn05445_c: 4-methyl-trans-pent-2-enoyl-ACP:NAD+ oxidoreductase (A-specific) | NADH + H+ + 4-methyl-trans-pent-2-enoyl-ACP => NAD + 4-methyl-pentanoyl-ACP | cytosol | 1.3.1.0 | 1590_._331_._peg_._676 | -
rxn05413_c: 4-methyl-pentanoyl-ACP:malonyl-[acyl-carrier-protein] C-acyltransferase (decarboxylating) | Malonyl-acyl-carrierprotein- + 4-methyl-pentanoyl-ACP => CO2 + ACP + 6-methyl-3-oxo-heptanoyl-ACP | cytosol | 2.3.1.0 | (1590_._331_._peg_._1993 or 1590_._331_._peg_._666) and 1590_._331_._peg_._670 | -
rxn05449_c: 12-methyl-trans-tridec-2-enoyl-ACP:NAD+ oxidoreductase (A-specific) | NADH + H+ + 12-methyl-trans-tridec-2-enoyl-ACP => NAD + 12-methyl-tridecanoyl-ACP | cytosol | 1.3.1.0 | 1590_._331_._peg_._676 | -
rxn05429_c: 12-methyl-tridecanoyl-ACP:malonyl-[acyl-carrier-protein] C-acyltransferase (decarboxylating) | Malonyl-acyl-carrierprotein- + 12-methyl-tridecanoyl-ACP => CO2 + ACP + 14-methyl-3-oxo-pentadecanoyl-ACP | cytosol | 2.3.1.0 | (1590_._331_._peg_._1993 or 1590_._331_._peg_._666) and 1590_._331_._peg_._670 | -
rxn06870_c: [Protein]-L-serine epimerase | Protein serine <=> [Protein]-D-serine | cytosol | 5.1.1.16 | 1590_._331_._peg_._1638 | -
rxn00773_c: ADP:D-ribose-5-phosphate adenylyltransferase | ADP + ribose-5-phosphate <=> Phosphate + ADPribose | cytosol | 2.7.7.35 | 1590_._331_._peg_._1883 or 1590_._331_._peg_._2980 | -
rxn06728_c: CMP-N-acetylneuraminate:alpha-N-acetylneuraminyl-2,3-beta-D-galactoside alpha-2,8-N-acetylneuraminyltransferase | CMP-N-acetylneuraminate + alpha-N-Acetylneuraminyl-2,3-beta-D-galactosyl-R <=> CMP + H+ + alpha-N-Acetylneuraminyl-2,8-alpha-N-acetylneuraminyl-2,3-beta-D- galactosyl-R | cytosol | 2.4.99.8 | 1590_._331_._peg_._608 | -
rxn10306_c: isohexadecanoyl-lipoteichoic acid synthesis (n=24), linked, glucose substituted | 24 UDP-glucose + Isohexadecanoyllipoteichoic acid (n=24), linked, unsubstituted <=> 24 UDP + Isohexadecanoyllipoteichoic acid (n=24), linked, glucose substituted | cytosol | 2.4.1.52 | 1590_._331_._peg_._2525 or 1590_._331_._peg_._2526 or 1590_._331_._peg_._2528 or 1590_._331_._peg_._3101 | -
rxn02391_c: Lysolecithin 2,3-acylmutase | 3-Lysolecithin <=> 2-Lysolecithin | cytosol | 5.4.1.1 | 1590_._331_._peg_._1525 | -
rxn06322_c: ADP:alpha-D-aldose-1-phosphate adenylyltransferase | ADP + beta-L-Aldose 1-phosphate <=> Phosphate + H+ + ADP-aldose | cytosol | 2.7.7.36 | 1590_._331_._peg_._2577 | -
rxn10223_c: isopentadecanoyl-phosphatidate cytidylyltransferase | CTP + 1,2-diisopentadecanoyl-sn-glycerol 3-phosphate <=> PPi + H+ + CDP-1,2-diisopentadecanoylglycerol | cytosol | 2.7.7.41 | 1590_._331_._peg_._922 | -
rxn01241_c: Dihydrolipoamide:NAD+ oxidoreductase | NAD + Dihydrolipoamide <=> NADH + H+ + Lipoamide | cytosol | 1.8.1.4 | 1590_._331_._peg_._2661 | -
rxn00608_c: 6-phospho-beta-D-glucosyl-(1->4)-D-glucose 6-phosphoglucohydrolase | H2O + cellobiose 6-phoshate => D-Glucose + D-glucose-6-phosphate | cytosol | 3.2.1.86 | (1590_._331_._peg_._1191 or 1590_._331_._peg_._1601 or 1590_._331_._peg_._2256 or 1590_._331_._peg_._2737 or 1590_._331_._peg_._2738 or 1590_._331_._peg_._3182 or 1590_._331_._peg_._324 or 1590_._331_._peg_._325 or 1590_._331_._peg_._328) or (1590_._331_._peg_._1191 or 1590_._331_._peg_._1601 or 1590_._331_._peg_._2256 or 1590_._331_._peg_._2737 or 1590_._331_._peg_._2738 or 1590_._331_._peg_._3182 or 1590_._331_._peg_._324 or 1590_._331_._peg_._325 or 1590_._331_._peg_._328) | -
rxn05447_c: 8-methyl-trans-non-2-enoyl-ACP:NAD+ oxidoreductase (A-specific) | NADH + H+ + 8-methyl-trans-non-2-enoyl-ACP => NAD + 8-methyl-nonanoyl-ACP | cytosol | 1.3.1.0 | 1590_._331_._peg_._676 | -
rxn05421_c: 8-methyl-nonanoyl-ACP:malonyl-[acyl-carrier-protein] C-acyltransferase (decarboxylating) | Malonyl-acyl-carrierprotein- + 8-methyl-nonanoyl-ACP => CO2 + ACP + 10-methyl-3-oxo-undecanoyl-ACP | cytosol | 2.3.1.0 | (1590_._331_._peg_._1993 or 1590_._331_._peg_._666) and 1590_._331_._peg_._670 | -
rxn03409_c: Undecaprenyl-diphospho-N-acetylmuramoyl-(N-acetylglucosamine)- | ATP + NH3 + Undecaprenyl-diphospho-N-acetylmuramoyl--N-acetylglucosamine-L-ala-D-glu-meso-2-6-diaminopimeloyl-D-ala-D-ala => ADP + Phosphate + H+ + Undecaprenyl-diphospho-N-acetylmuramoyl-(N-acetylglucosamine)-L-alanyl-D-glutaminyl-meso-2,6-diaminopimeloyl-D-alanyl-D-alanine | cytosol | 6.3.1.2 | 1590_._331_._peg_._589 | -
rxn10192_c: CDP-glycerol:poly(glycerophosphate) glycerophosphotransferase | 45 CDPglycerol + N-Acetyl-beta-D-mannosaminyl-1,4-N-acetyl-D- glucosaminyldiphosphoundecaprenol <=> 45 CMP + 45 H+ + Prenol-45n teichoic acid | cytosol | 2.7.8.12 | 1590_._331_._peg_._1881 | -
rxn10193_c: Poly(glycerol-phosphate) alpha-glucosyltransferase | 45 UDP-glucose + Prenol-45n teichoic acid <=> 45 UDP + Prenol-45n teichoic acid-glucose substituted | cytosol | 2.4.1.52 | 1590_._331_._peg_._2525 or 1590_._331_._peg_._2526 or 1590_._331_._peg_._2528 or 1590_._331_._peg_._3101 | -
rxn10191_c: D-alanine-poly(phosphoribitol) ligase | 45 ATP + 45 D-Alanine + Prenol-45n teichoic acid => 45 PPi + 45 AMP + 90 H+ + Prenol-45n teichoic acid-alanine substituted | cytosol | 6.1.1.13 | 1590_._331_._peg_._892 and 1590_._331_._peg_._894 and 1590_._331_._peg_._895 | -
rxn10052_c: adenylate kinase (Inorganic triphosphate) | AMP + Triphosphate <=> ADP + PPi | cytosol | - | 1590_._331_._peg_._1384 | -
rxn04133_c: rxn04133 | H2O + 5-Hydroxyisourate => CO2 + H+ + Allantoin | cytosol | - | - | -
rxn00231_c: Acetamide amidohydrolase | H2O + Acetamide => NH3 + Acetate | cytosol | 3.5.1.4 | 1590_._331_._peg_._2249 | -
rxn09296_c: hydrogen peroxide reductase (thioredoxin) | H2O2 + trdrd => 2 H2O + trdox | cytosol | 1.11.1.- | Thioredoxin or Thioredoxin or Thioredoxin | -
rxn05464_c: trans-Octodec-2-enoyl-ACP:NAD+ oxidoreductase (A-specific) | NADH + H+ + trans-Octodec-2-enoyl-ACP => NAD + Octodecanoyl-ACP | cytosol | 1.3.1.0 | 1590_._331_._peg_._676 | -
rxn08307_c: CDP-diacylglycerol synthetase (n-C14:0) | CTP + 1,2-ditetradecanoyl-sn-glycerol 3-phosphate <=> PPi + H+ + CDP-1,2-ditetradecanoylglycerol | cytosol | 2.7.7.41 | 1590_._331_._peg_._922 | -
rxn00905_c: 2-dehydropantoate formaldehyde-lyase (3-methyl-2-oxobutanoate-forming) | 2-Dehydropantoate <=> Formaldehyde + 3-Methyl-2-oxobutanoate | cytosol | 2.1.2.11, 4.1.2.12 | 1590_._331_._peg_._3069 | -
rxn03618_c: formaldehyde:NAD+ oxidoreductase (mycothiol-formylating) | NAD + Formaldehyde + Mycothiol <=> NADH + H+ + S-Formylmycothiol | cytosol | 1.2.1.-, 1.2.1.66 | 1590_._331_._peg_._2924 | -
rxn11584_c: rxn11584 | H2O + Aryl dialkyl phosphate <=> H+ + Phenol + Dialkyl phosphate | cytosol | 3.1.8.1 | 1590_._331_._peg_._1941 | -
rxn00137_c: Adenosine 3',5'-bisphosphate 3'-phosphohydrolase | H2O + Adenosine 3-5-bisphosphate => Phosphate + AMP | cytosol | 3.1.3.7 | - | -
rxn08843_c: Lysophospholipase L2 (2-acylglycerophosphoethanolamine, n-C18:0) | H+ + Glycerophosphoethanolamine + ocdca => H2O + 2-Acyl-sn-glycero-3-phosphoethanolamine (n-C18:0) | cytosol | 3.1.1.5 | - | -
rxn09135_c: Phospholipase A1 (phosphatidylethanolamine, n-C18:0) (periplasm) | H+ + ocdca + 2-Acyl-sn-glycero-3-phosphoethanolamine (n-C18:0) => H2O + phosphatidylethanolamine dioctadecanoyl | cytosol | 3.1.1.32 | - | -
rxn12225_c: 2-octaprenylphenol hydroxylase | O2 + 2 2-Octaprenylphenol => 2 2-Octaprenyl-6-hydroxyphenol | cytosol | - | - | -
rxn10197_c: TECA4S | H2O + 30 UDP-glucose + 30 UDP-N-acetyl-D-galactosamine => 30 UDP + 30 H+ + 30 UMP + tcam | cytosol | - | - | -
rxn12224_c: 2-octaprenyl-6-methoxyphenol hydroxylase | O2 + 2-Octaprenyl-6-methoxyphenol => H2O + 2-Octaprenyl-6-methoxy-1,4-benzoquinone | cytosol | - | - | -
rxn08850_c: Lysophospholipase L2 (2-acylglycerophosphoglycerol, n-C18:0) | H+ + ocdca + Glycerophosphoglycerol => H2O + 2-Acyl-sn-glycero-3-phosphoglycerol octadecanoyl | cytosol | 3.1.1.5 | - | -
rxn09142_c: Phospholipase A1 (phosphatidylglycerol, n-C18:0) (periplasm) | H+ + ocdca + 2-Acyl-sn-glycero-3-phosphoglycerol octadecanoyl => H2O + Phosphatidylglycerol dioctadecanoyl | cytosol | 3.1.1.32 | - | -
rxn10336_c: stearoyl-cardiolipin synthase | 2 Phosphatidylglycerol dioctadecanoyl => Glycerol + Stearoylcardiolipin (B. subtilis) | cytosol | - | - | -
rxn11944_c: Methyltransferase | S-Adenosyl-L-methionine + Tetrahydropteroyltri-L-glutamate => S-Adenosyl-homocysteine + H+ + 5-Methyltetrahydropteroyltri-L-glutamate | cytosol | 2.1.1.- | 1590_._331_._peg_._2574 or 1590_._331_._peg_._828 | -
rxn06372_c: S-Adenosyl-L-methionine:unsaturated-phospholipid methyltransferase (methenylating) | S-Adenosyl-L-methionine + Phospholipid olefinic fatty acid <=> S-Adenosyl-homocysteine + H+ + Phospholipid methylene fatty acid | cytosol | 2.1.1.16 | 1590_._331_._peg_._394 | -
rxn13661_c: S-adenosylmethione:2-demthylmenaquinone methyltransferase (menaquinone 7) | S-Adenosyl-homocysteine + H+ + Menaquinone 7 => S-Adenosyl-L-methionine + 2dmmq7 | cytosol | - | - | -
rxn05267_c: 1,4-dihydroxy-2-naphthoate octaprenyltransferase | NADH + CO2 + PPi + H+ + 2dmmq7 => NAD + 1-4-Dihydroxy-2-naphthoate + all-trans-Heptaprenyl diphosphate | cytosol | - | - | -
rxn12158_c: ADP:alpha-D-aldose-1-phosphate adenylyltransferase | ADP + Glucose-1-phosphate <=> Phosphate + ADPglucose | cytosol | 2.7.7.36 | 1590_._331_._peg_._2577 | -
rxn08615_c: glycogen synthase (ADPGlc) | ADPglucose + glycogen(n-1) <=> ADP + Glycogen | cytosol | 2.4.1.21 | 1590_._331_._peg_._166 | -
rxn05740_c: 1,4-alpha-glucan-branching enzyme | Phosphate + Glycogen <=> Glucose-1-phosphate + glycogen(n-1) | cytosol | - | 1590_._331_._peg_._165 | -
rxn06672_c: biotin-carboxyl-carrier-protein:carbon-dioxide ligase (ADP-forming) | ATP + H2CO3 + Holo-[carboxylase] <=> ADP + Phosphate + H+ + Carboxybiotin-carboxyl-carrier protein | cytosol | 6.3.4.14 | (1590_._331_._peg_._1557 or 1590_._331_._peg_._1814) and (1590_._331_._peg_._1991 or 1590_._331_._peg_._673) | -
rxn06673_c: Acetyl-CoA:carbon-dioxide ligase (ADP-forming) | Acetyl-CoA + Carboxybiotin-carboxyl-carrier protein => Malonyl-CoA + Holo-[carboxylase] | cytosol | 6.4.1.2 | (1590_._331_._peg_._1989 or 1590_._331_._peg_._675) and (1590_._331_._peg_._1990 or 1590_._331_._peg_._674) | -